# Biosynthesis of amino acids - Tessaracoccus flavescens
KEGG pathway tfa01230
Organism: Tessaracoccus flavescens (Prokaryotes > Bacteria > Actinomycetota > Tessaracoccus)
Projected from a reference pathway through KEGG orthologs, so not all of it need apply to this organism.
Class: Pathway map

This map presents a modular architecture of the biosynthesis pathways of twenty amino acids, which may be viewed as consisting of the core part and its extensions. The core part is the KEGG module for conversion of three-carbon compounds from glyceraldehyde-3P to pyruvate, together with the pathways around serine and glycine. This KEGG module is the most conserved one in the KEGG MODULE database and is found in almost all the completely sequenced genomes. The extensions are the pathways containing the reaction modules RM001, RM033, RM032, and RM002 for biosynthesis of branched-chain amino acids (left) and basic amino acids (bottom), and the pathways for biosynthesis of histidine and aromatic amino acids (top right). It is interesting to note that the so-called essential amino acids that cannot be synthesized in human and other organisms generally appear in these extensions. Furthermore, the bottom extension of basic amino acids appears to be most divergent containing multiple pathways for lysine biosynthesis and multiple gene sets for arginine biosynthesis.

Valine/isoleucine biosynthesis, pyruvate => valine / 2-oxobutanoate => isoleucine (module M00019, complete in this genome)
1. Pyruvate => (S)-2-Acetolactate. (S)-2-Acetolactate + CO2 <=> 2 Pyruvate (R00226, EC 2.2.1.6). Catalysed by acetolactate synthase I/II/III large subunit: BW733_15070; acetolactate synthase I/III small subunit: BW733_15075.
2. (S)-2-Acetolactate <=> 3-Hydroxy-3-methyl-2-oxobutanoic acid (R05071, EC 1.1.1.86). Catalysed by ketol-acid reductoisomerase: BW733_15080.
3. 3-Hydroxy-3-methyl-2-oxobutanoic acid => (R)-2,3-Dihydroxy-3-methylbutanoate. (R)-2,3-Dihydroxy-3-methylbutanoate + NADP+ <=> 3-Hydroxy-3-methyl-2-oxobutanoic acid + NADPH + H+ (R04440, EC 1.1.1.86). Catalysed by ketol-acid reductoisomerase: BW733_15080.
Alternative to steps 2-3: (S)-2-Acetolactate => (R)-2,3-Dihydroxy-3-methylbutanoate. (R)-2,3-Dihydroxy-3-methylbutanoate + NADP+ <=> (S)-2-Acetolactate + NADPH + H+ (R04439, EC 1.1.1.86). Catalysed by ketol-acid reductoisomerase: BW733_15080.
4. (R)-2,3-Dihydroxy-3-methylbutanoate => 3-Methyl-2-oxobutanoic acid. (R)-2,3-Dihydroxy-3-methylbutanoate <=> 3-Methyl-2-oxobutanoic acid + H2O (R04441, EC 4.2.1.9). Catalysed by dihydroxy-acid dehydratase: BW733_15440.
5. 3-Methyl-2-oxobutanoic acid <=> L-Valine. L-Valine + 2-Oxoglutarate <=> 3-Methyl-2-oxobutanoic acid + L-Glutamate (R01214, EC 2.6.1.42). Catalysed by branched-chain amino acid aminotransferase: BW733_09565, BW733_13015.
6. New starting compound: 2-Oxobutanoate => (S)-2-Aceto-2-hydroxybutanoate. Pyruvate + 2-Oxobutanoate <=> (S)-2-Aceto-2-hydroxybutanoate + CO2 (R08648, EC 2.2.1.6). Catalysed by acetolactate synthase I/II/III large subunit: BW733_15070; acetolactate synthase I/III small subunit: BW733_15075.
7. (S)-2-Aceto-2-hydroxybutanoate <=> (R)-3-Hydroxy-3-methyl-2-oxopentanoate (R05069, EC 1.1.1.86). Catalysed by ketol-acid reductoisomerase: BW733_15080.
8. (R)-3-Hydroxy-3-methyl-2-oxopentanoate => (R)-2,3-Dihydroxy-3-methylpentanoate. (R)-2,3-Dihydroxy-3-methylpentanoate + NADP+ <=> (R)-3-Hydroxy-3-methyl-2-oxopentanoate + NADPH + H+ (R05068, EC 1.1.1.86). Catalysed by ketol-acid reductoisomerase: BW733_15080.
9. (R)-2,3-Dihydroxy-3-methylpentanoate => (S)-3-Methyl-2-oxopentanoic acid. (R)-2,3-Dihydroxy-3-methylpentanoate <=> (S)-3-Methyl-2-oxopentanoic acid + H2O (R05070, EC 4.2.1.9). Catalysed by dihydroxy-acid dehydratase: BW733_15440.
10. (S)-3-Methyl-2-oxopentanoic acid <=> L-Isoleucine. L-Isoleucine + 2-Oxoglutarate <=> (S)-3-Methyl-2-oxopentanoic acid + L-Glutamate (R02199, EC 2.6.1.42). Catalysed by branched-chain amino acid aminotransferase: BW733_09565, BW733_13015.

Lysine biosynthesis, succinyl-DAP pathway, aspartate => lysine (module M00016, complete in this genome)
1. L-Aspartate => 4-Phospho-L-aspartate. ATP + L-Aspartate <=> ADP + 4-Phospho-L-aspartate (R00480, EC 2.7.2.4). Catalysed by aspartate kinase: BW733_05785.
2. 4-Phospho-L-aspartate => L-Aspartate 4-semialdehyde. L-Aspartate 4-semialdehyde + Orthophosphate + NADP+ <=> 4-Phospho-L-aspartate + NADPH + H+ (R02291, EC 1.2.1.11). Catalysed by aspartate-semialdehyde dehydrogenase: BW733_04615.
3. L-Aspartate 4-semialdehyde => (2S,4S)-4-Hydroxy-2,3,4,5-tetrahydrodipicolinate. L-Aspartate 4-semialdehyde + Pyruvate <=> (2S,4S)-4-Hydroxy-2,3,4,5-tetrahydrodipicolinate + H2O (R10147, EC 4.3.3.7). Catalysed by 4-hydroxy-tetrahydrodipicolinate synthase: BW733_10145, BW733_12800.
4. (2S,4S)-4-Hydroxy-2,3,4,5-tetrahydrodipicolinate => 2,3,4,5-Tetrahydrodipicolinate. 2,3,4,5-Tetrahydrodipicolinate + NAD+ + H2O <=> (2S,4S)-4-Hydroxy-2,3,4,5-tetrahydrodipicolinate + NADH + H+ (R04198, EC 1.17.1.8). Catalysed by 4-hydroxy-tetrahydrodipicolinate reductase: BW733_01275. Alternatively: 2,3,4,5-Tetrahydrodipicolinate + NADP+ + H2O <=> (2S,4S)-4-Hydroxy-2,3,4,5-tetrahydrodipicolinate + NADPH + H+ (R04199, EC 1.17.1.8). Catalysed by 4-hydroxy-tetrahydrodipicolinate reductase: BW733_01275.
5. 2,3,4,5-Tetrahydrodipicolinate => N-Succinyl-2-L-amino-6-oxoheptanedioate. Succinyl-CoA + 2,3,4,5-Tetrahydrodipicolinate + H2O <=> CoA + N-Succinyl-2-L-amino-6-oxoheptanedioate (R04365, EC 2.3.1.117). Catalysed by 2,3,4,5-tetrahydropyridine-2,6-dicarboxylate N-succinyltransferase: BW733_12700.
6. N-Succinyl-2-L-amino-6-oxoheptanedioate => N-Succinyl-LL-2,6-diaminoheptanedioate. N-Succinyl-LL-2,6-diaminoheptanedioate + 2-Oxoglutarate <=> N-Succinyl-2-L-amino-6-oxoheptanedioate + L-Glutamate (R04475, EC 2.6.1.17). Catalysed by acetylornithine/N-succinyldiaminopimelate aminotransferase: BW733_14885; N-succinyldiaminopimelate aminotransferase: BW733_05460.
7. N-Succinyl-LL-2,6-diaminoheptanedioate => LL-2,6-Diaminoheptanedioate. N-Succinyl-LL-2,6-diaminoheptanedioate + H2O <=> Succinate + LL-2,6-Diaminoheptanedioate (R02734, EC 3.5.1.18). Catalysed by succinyl-diaminopimelate desuccinylase: BW733_12750.
8. LL-2,6-Diaminoheptanedioate <=> meso-2,6-Diaminoheptanedioate (R02735, EC 5.1.1.7). Catalysed by diaminopimelate epimerase: BW733_15330.
9. meso-2,6-Diaminoheptanedioate => L-Lysine. meso-2,6-Diaminoheptanedioate <=> L-Lysine + CO2 (R00451, EC 4.1.1.20). Catalysed by diaminopimelate decarboxylase: BW733_12400, BW733_15775.

Methionine biosynthesis, aspartate => homoserine => methionine (module M00017, complete in this genome)
1. L-Aspartate => 4-Phospho-L-aspartate. Reaction R00480 (BW733_05785), as in step 1 of module M00016.
2. 4-Phospho-L-aspartate => L-Aspartate 4-semialdehyde. Reaction R02291 (BW733_04615), as in step 2 of module M00016.
3. L-Aspartate 4-semialdehyde => L-Homoserine. L-Homoserine + NAD+ <=> L-Aspartate 4-semialdehyde + NADH + H+ (R01773, EC 1.1.1.3). Catalysed by homoserine dehydrogenase: BW733_15780. Alternatively: L-Homoserine + NADP+ <=> L-Aspartate 4-semialdehyde + NADPH + H+ (R01775, EC 1.1.1.3). Catalysed by homoserine dehydrogenase: BW733_15780.
4. L-Homoserine => O-Succinyl-L-homoserine. Succinyl-CoA + L-Homoserine <=> CoA + O-Succinyl-L-homoserine (R01777, EC 2.3.1.46). Catalysed by homoserine O-acetyltransferase/O-succinyltransferase: BW733_16890.
5. O-Succinyl-L-homoserine => L-Cystathionine. O-Succinyl-L-homoserine + L-Cysteine <=> L-Cystathionine + Succinate (R03260, EC 2.5.1.48). Catalysed by cystathionine gamma-synthase: BW733_11180.
6. From the product of step 3: L-Homoserine => O-Phospho-L-homoserine. ATP + L-Homoserine <=> ADP + O-Phospho-L-homoserine (R01771, EC 2.7.1.39). Catalysed by homoserine kinase: BW733_15785.
7. O-Phospho-L-homoserine => L-Cystathionine. Reaction R13363. No gene is listed for this step.
8. L-Cystathionine => L-Homocysteine. L-Cystathionine + H2O <=> L-Homocysteine + Ammonia + Pyruvate (R01286, EC 4.4.1.13). Catalysed by cysteine-S-conjugate beta-lyase: BW733_04060, BW733_05740.
9. L-Homocysteine => L-Methionine. 5-Methyltetrahydrofolate + L-Homocysteine <=> Tetrahydrofolate + L-Methionine (R00946, EC 2.1.1.13). Catalysed by 5-methyltetrahydrofolate--homocysteine methyltransferase: BW733_16935.

Histidine biosynthesis, PRPP => histidine (module M00026, complete in this genome)
1. 5-Phospho-alpha-D-ribose 1-diphosphate => 1-(5-Phospho-D-ribosyl)-ATP. 1-(5-Phospho-D-ribosyl)-ATP + Diphosphate <=> ATP + 5-Phospho-alpha-D-ribose 1-diphosphate (R01071, EC 2.4.2.17). Catalysed by ATP phosphoribosyltransferase: BW733_14770.
2. 1-(5-Phospho-D-ribosyl)-ATP => Phosphoribosyl-AMP. 1-(5-Phospho-D-ribosyl)-ATP + H2O <=> Phosphoribosyl-AMP + Diphosphate (R04035, EC 3.6.1.31). Catalysed by phosphoribosyl-ATP pyrophosphohydrolase: BW733_14765.
3. Phosphoribosyl-AMP => 5-(5-Phospho-D-ribosylaminoformimino)-1-(5-phosphoribosyl)-imidazole-4-carboxamide. Phosphoribosyl-AMP + H2O <=> 5-(5-Phospho-D-ribosylaminoformimino)-1-(5-phosphoribosyl)-imidazole-4-carboxamide (R04037, EC 3.5.4.19). Catalysed by phosphoribosyl-AMP cyclohydrolase: BW733_16095.
4. 5-(5-Phospho-D-ribosylaminoformimino)-1-(5-phosphoribosyl)-imidazole-4-carboxamide <=> N-(5'-Phospho-D-1'-ribulosylformimino)-5-amino-1-(5''-phospho-D-ribosyl)-4-imidazolecarboxamide (R04640, EC 5.3.1.16). Catalysed by phosphoribosyl isomerase A: BW733_16185.
5. N-(5'-Phospho-D-1'-ribulosylformimino)-5-amino-1-(5''-phospho-D-ribosyl)-4-imidazolecarboxamide => D-erythro-1-(Imidazol-4-yl)glycerol 3-phosphate. N-(5'-Phospho-D-1'-ribulosylformimino)-5-amino-1-(5''-phospho-D-ribosyl)-4-imidazolecarboxamide + L-Glutamine <=> D-erythro-1-(Imidazol-4-yl)glycerol 3-phosphate + 1-(5'-Phosphoribosyl)-5-amino-4-imidazolecarboxamide + L-Glutamate (R04558, EC 4.3.2.10). Catalysed by imidazole glycerol-phosphate synthase subunit HisF: BW733_15055; imidazole glycerol-phosphate synthase subunit HisH: BW733_16180.
6. D-erythro-1-(Imidazol-4-yl)glycerol 3-phosphate => 3-(Imidazol-4-yl)-2-oxopropyl phosphate. D-erythro-1-(Imidazol-4-yl)glycerol 3-phosphate <=> 3-(Imidazol-4-yl)-2-oxopropyl phosphate + H2O (R03457, EC 4.2.1.19). Catalysed by imidazoleglycerol-phosphate dehydratase: BW733_16175.
7. 3-(Imidazol-4-yl)-2-oxopropyl phosphate => L-Histidinol phosphate. L-Histidinol phosphate + 2-Oxoglutarate <=> 3-(Imidazol-4-yl)-2-oxopropyl phosphate + L-Glutamate (R03243, EC 2.6.1.9). Catalysed by histidinol-phosphate aminotransferase: BW733_16170.
8. L-Histidinol phosphate => L-Histidinol. L-Histidinol phosphate + H2O <=> L-Histidinol + Orthophosphate (R03013, EC 3.1.3.15). Catalysed by histidinol-phosphatase: BW733_15700.
9. L-Histidinol => L-Histidinal. L-Histidinol + NAD+ <=> L-Histidinal + NADH + H+ (R03012, EC 1.1.1.23). Catalysed by histidinol dehydrogenase: BW733_16165.
10. L-Histidinal => L-Histidine. L-Histidinal + H2O + NAD+ <=> L-Histidine + NADH + H+ (R01163, EC 1.1.1.23). Catalysed by histidinol dehydrogenase: BW733_16165.

Glycolysis, core module involving three-carbon compounds (module M00002, complete in this genome)
1. Glycerone phosphate <=> D-Glyceraldehyde 3-phosphate. D-Glyceraldehyde 3-phosphate <=> Glycerone phosphate (R01015, EC 5.3.1.1). Catalysed by triosephosphate isomerase (TIM): BW733_01900.
2. D-Glyceraldehyde 3-phosphate <=> 3-Phospho-D-glyceroyl phosphate. D-Glyceraldehyde 3-phosphate + Orthophosphate + NAD+ <=> 3-Phospho-D-glyceroyl phosphate + NADH + H+ (R01061, EC 1.2.1.12). Catalysed by glyceraldehyde 3-phosphate dehydrogenase (phosphorylating): BW733_01910.
3. 3-Phospho-D-glyceroyl phosphate <=> 3-Phospho-D-glycerate. ATP + 3-Phospho-D-glycerate <=> ADP + 3-Phospho-D-glyceroyl phosphate (R01512, EC 2.7.2.3). Catalysed by phosphoglycerate kinase: BW733_01905.
4. 3-Phospho-D-glycerate <=> 2-Phospho-D-glycerate. 2-Phospho-D-glycerate <=> 3-Phospho-D-glycerate (R01518, EC 5.4.2.11). Catalysed by 2,3-bisphosphoglycerate-dependent phosphoglycerate mutase: BW733_11075, BW733_11155; 2,3-bisphosphoglycerate-dependent phosphoglycerate mutase: BW733_01370.
5. 2-Phospho-D-glycerate <=> Phosphoenolpyruvate. 2-Phospho-D-glycerate <=> Phosphoenolpyruvate + H2O (R00658, EC 4.2.1.11). Catalysed by enolase 1/2/3: BW733_11855.
6. Phosphoenolpyruvate => Pyruvate. ATP + Pyruvate <=> ADP + Phosphoenolpyruvate (R00200, EC 2.7.1.40). Catalysed by pyruvate kinase: BW733_02060.

Ornithine biosynthesis, glutamate => ornithine (module M00028, complete in this genome)
1. L-Glutamate => N-Acetyl-L-glutamate. Acetyl-CoA + L-Glutamate <=> CoA + N-Acetyl-L-glutamate (R00259, EC 2.3.1.1). Catalysed by glutamate N-acetyltransferase / amino-acid N-acetyltransferase: BW733_14875.
2. N-Acetyl-L-glutamate => N-Acetyl-L-glutamate 5-phosphate. ATP + N-Acetyl-L-glutamate <=> ADP + N-Acetyl-L-glutamate 5-phosphate (R02649, EC 2.7.2.8). Catalysed by acetylglutamate kinase: BW733_14880.
3. N-Acetyl-L-glutamate 5-phosphate => N-Acetyl-L-glutamate 5-semialdehyde. N-Acetyl-L-glutamate 5-semialdehyde + Orthophosphate + NADP+ <=> N-Acetyl-L-glutamate 5-phosphate + NADPH + H+ (R03443, EC 1.2.1.38). Catalysed by N-acetyl-gamma-glutamyl-phosphate reductase: BW733_14870.
4. N-Acetyl-L-glutamate 5-semialdehyde => N-Acetylornithine. N-Acetylornithine + 2-Oxoglutarate <=> N-Acetyl-L-glutamate 5-semialdehyde + L-Glutamate (R02283, EC 2.6.1.11). Catalysed by acetylornithine/N-succinyldiaminopimelate aminotransferase: BW733_14885.
5. N-Acetylornithine => L-Ornithine. N-Acetylornithine + L-Glutamate <=> L-Ornithine + N-Acetyl-L-glutamate (R02282, EC 2.3.1.35). Catalysed by glutamate N-acetyltransferase / amino-acid N-acetyltransferase: BW733_14875.

Pentose phosphate pathway, non-oxidative phase, fructose-6P => ribose-5P (module M00007, complete in this genome)
1. D-Fructose 6-phosphate + D-Glyceraldehyde 3-phosphate <=> D-Erythrose 4-phosphate + D-Xylulose 5-phosphate (R01067, EC 2.2.1.1). Catalysed by transketolase: BW733_12665.
2. D-Erythrose 4-phosphate + D-Fructose 6-phosphate <=> Sedoheptulose 7-phosphate + D-Glyceraldehyde 3-phosphate. Sedoheptulose 7-phosphate + D-Glyceraldehyde 3-phosphate <=> D-Erythrose 4-phosphate + D-Fructose 6-phosphate (R08575, EC 2.2.1.2). Catalysed by transaldolase: BW733_08275, BW733_11610.
3. Sedoheptulose 7-phosphate + D-Glyceraldehyde 3-phosphate <=> D-Ribose 5-phosphate + D-Xylulose 5-phosphate (R01641, EC 2.2.1.1). Catalysed by transketolase: BW733_12665.
4. D-Xylulose 5-phosphate <=> D-Ribulose 5-phosphate. D-Ribulose 5-phosphate <=> D-Xylulose 5-phosphate (R01529, EC 5.1.3.1). Catalysed by ribulose-phosphate 3-epimerase: BW733_16505.
5. D-Ribulose 5-phosphate <=> D-Ribose 5-phosphate. D-Ribose 5-phosphate <=> D-Ribulose 5-phosphate (R01056, EC 5.3.1.6). Catalysed by ribose 5-phosphate isomerase B: BW733_14100, BW733_16150, BW733_16530.

Serine biosynthesis, glycerate-3P => serine (module M00020, complete in this genome)
1. 3-Phospho-D-glycerate <=> 3-Phosphonooxypyruvate. 3-Phospho-D-glycerate + NAD+ <=> 3-Phosphonooxypyruvate + NADH + H+ (R01513, EC 1.1.1.95). Catalysed by D-3-phosphoglycerate dehydrogenase / 2-oxoglutarate reductase: BW733_15695.
2. 3-Phosphonooxypyruvate <=> O-Phospho-L-serine. O-Phospho-L-serine + 2-Oxoglutarate <=> 3-Phosphonooxypyruvate + L-Glutamate (R04173, EC 2.6.1.52). Catalysed by phosphoserine aminotransferase: BW733_11350.
3. O-Phospho-L-serine => L-Serine. O-Phospho-L-serine + H2O <=> L-Serine + Orthophosphate (R00582, EC 3.1.3.3). Catalysed by phosphoserine phosphatase: BW733_05425.

Phenylalanine biosynthesis, chorismate => phenylpyruvate => phenylalanine (module M00024, complete in this genome)
1. Chorismate <=> Prephenate (R01715, EC 5.4.99.5). Catalysed by chorismate mutase: BW733_13055.
2. Prephenate => Phenylpyruvate. Prephenate <=> Phenylpyruvate + H2O + CO2 (R01373, EC 4.2.1.51). Catalysed by prephenate dehydratase: BW733_06380.
3. Phenylpyruvate => L-Phenylalanine. L-Phenylalanine + 2-Oxoglutarate <=> Phenylpyruvate + L-Glutamate (R00694, EC 2.6.1.57, 2.6.1.9). Catalysed by histidinol-phosphate aminotransferase: BW733_16170; aromatic-amino-acid transaminase: BW733_15545.

Tyrosine biosynthesis, chorismate => HPP => tyrosine (module M00025, complete in this genome)
1. Chorismate => Prephenate. Reaction R01715 (BW733_13055), as in step 1 of module M00024.
2. Prephenate => 3-(4-Hydroxyphenyl)pyruvate. Prephenate + NAD+ <=> 3-(4-Hydroxyphenyl)pyruvate + CO2 + NADH + H+ (R01728, EC 1.3.1.12). Catalysed by prephenate dehydrogenase: BW733_16575.
3. 3-(4-Hydroxyphenyl)pyruvate => L-Tyrosine. L-Tyrosine + 2-Oxoglutarate <=> 3-(4-Hydroxyphenyl)pyruvate + L-Glutamate (R00734, EC 2.6.1.57, 2.6.1.9). Catalysed by histidinol-phosphate aminotransferase: BW733_16170; aromatic-amino-acid transaminase: BW733_15545.

Citrate cycle, first carbon oxidation, oxaloacetate => 2-oxoglutarate (module M00010, complete in this genome)
1. Oxaloacetate + Acetyl-CoA => Citrate. Citrate + CoA <=> Acetyl-CoA + H2O + Oxaloacetate (R00351, EC 2.3.3.1). Catalysed by citrate synthase: BW733_00405, BW733_09335.
2. Citrate => Isocitrate. Citrate <=> cis-Aconitate + H2O (R01325, EC 4.2.1.3). Catalysed by aconitate hydratase: BW733_17415. Then: Isocitrate <=> cis-Aconitate + H2O (R01900, EC 4.2.1.3). Catalysed by aconitate hydratase: BW733_17415. Alternatively: Citrate <=> Isocitrate (R01324, EC 4.2.1.3). Catalysed by aconitate hydratase: BW733_17415.
3. Isocitrate => 2-Oxoglutarate. Isocitrate + NADP+ <=> Oxalosuccinate + NADPH + H+ (R01899, EC 1.1.1.42). Catalysed by isocitrate dehydrogenase: BW733_03990. Then: Oxalosuccinate <=> 2-Oxoglutarate + CO2 (R00268, EC 1.1.1.42). Catalysed by isocitrate dehydrogenase: BW733_03990. Alternatively: Isocitrate + NADP+ <=> 2-Oxoglutarate + CO2 + NADPH + H+ (R00267, EC 1.1.1.42). Catalysed by isocitrate dehydrogenase: BW733_03990.

Proline biosynthesis, glutamate => proline (module M00015, complete in this genome)
1. L-Glutamate => L-Glutamyl 5-phosphate. ATP + L-Glutamate <=> ADP + L-Glutamyl 5-phosphate (R00239, EC 2.7.2.11). Catalysed by glutamate 5-kinase: BW733_01245.
2. L-Glutamyl 5-phosphate => L-Glutamate 5-semialdehyde. L-Glutamate 5-semialdehyde + Orthophosphate + NADP+ <=> L-Glutamyl 5-phosphate + NADPH + H+ (R03313, EC 1.2.1.41). Catalysed by glutamate-5-semialdehyde dehydrogenase: BW733_01235.
3. L-Glutamate 5-semialdehyde => (S)-1-Pyrroline-5-carboxylate. L-Glutamate 5-semialdehyde <=> (S)-1-Pyrroline-5-carboxylate + H2O (R03314). Non-enzymatic.
4. (S)-1-Pyrroline-5-carboxylate => L-Proline. L-Proline + NADP+ <=> (S)-1-Pyrroline-5-carboxylate + NADPH + H+ (R01251, EC 1.5.1.2). Catalysed by pyrroline-5-carboxylate reductase: BW733_04610.

Arginine biosynthesis, ornithine => arginine (module M00844, complete in this genome)
1. Carbamoyl phosphate + L-Ornithine => L-Citrulline. Carbamoyl phosphate + L-Ornithine <=> Orthophosphate + L-Citrulline (R01398, EC 2.1.3.3). Catalysed by ornithine carbamoyltransferase: BW733_06480.
2. L-Citrulline + L-Aspartate => N-(L-Arginino)succinate. ATP + L-Citrulline + L-Aspartate <=> AMP + Diphosphate + N-(L-Arginino)succinate (R01954, EC 6.3.4.5). Catalysed by argininosuccinate synthase: BW733_06210.
3. N-(L-Arginino)succinate => L-Arginine + Fumarate. N-(L-Arginino)succinate <=> Fumarate + L-Arginine (R01086, EC 4.3.2.1). Catalysed by argininosuccinate lyase: BW733_14895.

Cysteine biosynthesis, serine => cysteine (module M00021, complete in this genome)
1. L-Serine => O-Acetyl-L-serine. L-Serine + Acetyl-CoA <=> O-Acetyl-L-serine + CoA (R00586, EC 2.3.1.30). Catalysed by serine O-acetyltransferase: BW733_12590.
2. O-Acetyl-L-serine + Hydrogen sulfide => L-Cysteine. O-Acetyl-L-serine + Hydrogen sulfide <=> L-Cysteine + Acetate (R00897, EC 2.5.1.47). Catalysed by cysteine synthase: BW733_13095.

Shikimate pathway, phosphoenolpyruvate + erythrose-4P => chorismate (module M00022, partly present)
1. Phosphoenolpyruvate + D-Erythrose 4-phosphate => 2-Dehydro-3-deoxy-D-arabino-heptonate 7-phosphate. Phosphoenolpyruvate + D-Erythrose 4-phosphate + H2O <=> 2-Dehydro-3-deoxy-D-arabino-heptonate 7-phosphate + Orthophosphate (R01826, EC 2.5.1.54). Catalysed by 3-deoxy-7-phosphoheptulonate synthase: BW733_02270.
2. 2-Dehydro-3-deoxy-D-arabino-heptonate 7-phosphate => 3-Dehydroquinate. 2-Dehydro-3-deoxy-D-arabino-heptonate 7-phosphate <=> 3-Dehydroquinate + Orthophosphate (R03083, EC 4.2.3.4). Catalysed by 3-dehydroquinate synthase: BW733_16345.
3. 3-Dehydroquinate => 3-Dehydroshikimate. 3-Dehydroquinate <=> 3-Dehydroshikimate + H2O (R03084, EC 4.2.1.10). Catalysed by 3-dehydroquinate dehydratase II: BW733_13585.
4. 3-Dehydroshikimate => Shikimate. Reaction R02413. No gene is listed for this step.
5. Shikimate => Shikimate 3-phosphate. ATP + Shikimate <=> ADP + Shikimate 3-phosphate (R02412, EC 2.7.1.71). Catalysed by shikimate kinase: BW733_16340.
6. Shikimate 3-phosphate => 5-O-(1-Carboxyvinyl)-3-phosphoshikimate. Phosphoenolpyruvate + Shikimate 3-phosphate <=> Orthophosphate + 5-O-(1-Carboxyvinyl)-3-phosphoshikimate (R03460, EC 2.5.1.19). Catalysed by 3-phosphoshikimate 1-carboxyvinyltransferase: BW733_15715.
7. 5-O-(1-Carboxyvinyl)-3-phosphoshikimate => Chorismate. 5-O-(1-Carboxyvinyl)-3-phosphoshikimate <=> Chorismate + Orthophosphate (R01714, EC 4.2.3.5). Catalysed by chorismate synthase: BW733_16335.

Tryptophan biosynthesis, chorismate => tryptophan (module M00023, partly present)
1. Chorismate => Anthranilate. Chorismate + Ammonia <=> Anthranilate + Pyruvate + H2O (R00985, EC 4.1.3.27). Catalysed by anthranilate synthase component I: BW733_16100. Alternatively: Chorismate + L-Glutamine <=> Anthranilate + Pyruvate + L-Glutamate (R00986, EC 4.1.3.27). Catalysed by anthranilate synthase component I: BW733_16100.
2. Anthranilate => N-(5-Phospho-D-ribosyl)anthranilate. N-(5-Phospho-D-ribosyl)anthranilate + Diphosphate <=> Anthranilate + 5-Phospho-alpha-D-ribose 1-diphosphate (R01073, EC 2.4.2.18). Catalysed by anthranilate phosphoribosyltransferase: BW733_02335.
3. N-(5-Phospho-D-ribosyl)anthranilate <=> 1-(2-Carboxyphenylamino)-1-deoxy-D-ribulose 5-phosphate (R03509, EC 5.3.1.24). Catalysed by phosphoribosyl isomerase A: BW733_16185.
4. 1-(2-Carboxyphenylamino)-1-deoxy-D-ribulose 5-phosphate => Indoleglycerol phosphate. 1-(2-Carboxyphenylamino)-1-deoxy-D-ribulose 5-phosphate <=> Indoleglycerol phosphate + CO2 + H2O (R03508, EC 4.1.1.48). Catalysed by indole-3-glycerol phosphate synthase: BW733_16115.
5. Indoleglycerol phosphate => L-Tryptophan. L-Serine + Indoleglycerol phosphate <=> L-Tryptophan + D-Glyceraldehyde 3-phosphate + H2O (R02722, EC 4.2.1.20). Catalysed by tryptophan synthase alpha chain: BW733_16125; tryptophan synthase beta chain: BW733_16080, BW733_16120.

Isoleucine biosynthesis, pyruvate => 2-oxobutanoate (module M00535, partly present)
1. Pyruvate => (R)-2-Methylmalate. Reaction R07399. No gene is listed for this step.
2. (R)-2-Methylmalate => 2-Methylmaleate. (R)-2-Methylmalate <=> 2-Methylmaleate + H2O (R03896, EC 4.2.1.35). Catalysed by 3-isopropylmalate/(R)-2-methylmalate dehydratase large subunit: BW733_15175; 3-isopropylmalate/(R)-2-methylmalate dehydratase small subunit: BW733_15180.
3. 2-Methylmaleate => D-erythro-3-Methylmalate. 2-Methylmaleate + H2O <=> D-erythro-3-Methylmalate (R03898, EC 4.2.1.35). Catalysed by 3-isopropylmalate/(R)-2-methylmalate dehydratase large subunit: BW733_15175; 3-isopropylmalate/(R)-2-methylmalate dehydratase small subunit: BW733_15180.
4. D-erythro-3-Methylmalate => 2-Oxobutanoate. 2-Oxobutanoate + CO2 + NADH + H+ <=> D-erythro-3-Methylmalate + NAD+ (R00994, EC 1.1.1.85). Catalysed by 3-isopropylmalate dehydrogenase: BW733_15130.

Formaldehyde assimilation, ribulose monophosphate pathway (module M00345, partly present)
1. D-Ribulose 5-phosphate + Formaldehyde <=> D-arabino-Hex-3-ulose 6-phosphate. Reaction R05338. No gene is listed for this step.
2. D-arabino-Hex-3-ulose 6-phosphate <=> D-Fructose 6-phosphate. Reaction R05339. No gene is listed for this step.
3. D-Fructose 6-phosphate <=> D-Fructose 1,6-bisphosphate. ATP + D-Fructose 6-phosphate <=> ADP + D-Fructose 1,6-bisphosphate (R00756, EC 2.7.1.11). Catalysed by 6-phosphofructokinase 1: BW733_00195; ATP-dependent phosphofructokinase / diphosphate-dependent phosphofructokinase: BW733_10255.
4. D-Fructose 1,6-bisphosphate <=> D-Glyceraldehyde 3-phosphate. D-Fructose 1,6-bisphosphate <=> Glycerone phosphate + D-Glyceraldehyde 3-phosphate (R01068, EC 4.1.2.13). Catalysed by fructose-bisphosphate aldolase, class II: BW733_10535.

Further reactions
L-Threonine => 2-Oxobutanoate. L-Threonine <=> 2-Oxobutanoate + Ammonia (R00996, EC 4.3.1.19). Catalysed by threonine dehydratase: BW733_12260.
L-Methionine => S-Adenosyl-L-methionine. Orthophosphate + Diphosphate + S-Adenosyl-L-methionine <=> ATP + L-Methionine + H2O (R00177, EC 2.5.1.6). Catalysed by S-adenosylmethionine synthetase: BW733_16465.
O-Phospho-L-homoserine => L-Threonine. O-Phospho-L-homoserine + H2O <=> L-Threonine + Orthophosphate (R01466, EC 4.2.3.1). Catalysed by threonine synthase: BW733_05650.
Prephenate => L-Arogenate. Oxaloacetate + L-Arogenate <=> L-Aspartate + Prephenate (R01731, EC 2.6.1.57). Catalysed by aromatic-amino-acid transaminase: BW733_15545.
L-Arogenate => L-Phenylalanine. L-Arogenate <=> L-Phenylalanine + H2O + CO2 (R00691, EC 4.2.1.51). Catalysed by prephenate dehydratase: BW733_06380.
D-Ribose 5-phosphate => 5-Phospho-alpha-D-ribose 1-diphosphate. ATP + D-Ribose 5-phosphate <=> AMP + 5-Phospho-alpha-D-ribose 1-diphosphate (R01049, EC 2.7.6.1). Catalysed by ribose-phosphate pyrophosphokinase: BW733_09260, BW733_11745.
Pyruvate => Oxaloacetate. ATP + Pyruvate + HCO3- <=> ADP + Orthophosphate + Oxaloacetate (R00344, EC 6.4.1.1). Catalysed by pyruvate carboxylase: BW733_11335.
3-Methyl-2-oxobutanoic acid => alpha-Isopropylmalate. alpha-Isopropylmalate + CoA <=> Acetyl-CoA + 3-Methyl-2-oxobutanoic acid + H2O (R01213, EC 2.3.3.13). Catalysed by 2-isopropylmalate synthase: BW733_00465, BW733_15135.
alpha-Isopropylmalate => (2R,3S)-3-Isopropylmalate. (2R,3S)-3-Isopropylmalate <=> alpha-Isopropylmalate (R10170, EC 4.2.1.33). Catalysed by 3-isopropylmalate/(R)-2-methylmalate dehydratase large subunit: BW733_15175; 3-isopropylmalate/(R)-2-methylmalate dehydratase small subunit: BW733_15180.
(2R,3S)-3-Isopropylmalate => 4-Methyl-2-oxopentanoate. (2R,3S)-3-Isopropylmalate + NAD+ <=> 4-Methyl-2-oxopentanoate + CO2 + NADH + H+ (R10052, EC 1.1.1.85). Catalysed by 3-isopropylmalate dehydrogenase: BW733_15130.
L-Glutamate => L-Glutamine. ATP + L-Glutamate + Ammonia <=> ADP + Orthophosphate + L-Glutamine (R00253, EC 6.3.1.2). Catalysed by glutamine synthetase: BW733_02555, BW733_02605.
L-Glutamine => L-Glutamate. 2 L-Glutamate + NADP+ <=> L-Glutamine + 2-Oxoglutarate + NADPH + H+ (R00114, EC 1.4.1.13). Catalysed by glutamate synthase (NADPH) large chain: BW733_16140; glutamate synthase (NADPH) small chain: gltD (BW733_16145).
L-Threonine <=> Glycine. L-Threonine <=> Glycine + Acetaldehyde (R00751, EC 4.1.2.48). Catalysed by threonine aldolase: BW733_02265.
Glycine <=> L-Serine. 5,10-Methylenetetrahydrofolate + Glycine + H2O <=> Tetrahydrofolate + L-Serine (R00945, EC 2.1.2.1). Catalysed by glycine hydroxymethyltransferase: BW733_11125.
L-Serine => Pyruvate. L-Serine <=> Pyruvate + Ammonia (R00220, EC 4.3.1.17, 4.3.1.19). Catalysed by L-serine dehydratase: BW733_06715; threonine dehydratase: BW733_12260.
(S)-1-Pyrroline-5-carboxylate => L-Proline. L-Proline + NAD+ <=> (S)-1-Pyrroline-5-carboxylate + NADH + H+ (R01248, EC 1.5.1.2). Catalysed by pyrroline-5-carboxylate reductase: BW733_04610.
O-Phospho-L-serine => L-Cysteine. O-Phospho-L-serine + Hydrogen sulfide <=> L-Cysteine + Orthophosphate (R07274, EC 2.5.1.47). Catalysed by cysteine synthase: BW733_13095.
L-Histidinol => L-Histidine. L-Histidinol + 2 NAD+ + H2O <=> L-Histidine + 2 NADH + 2 H+ (R01158, EC 1.1.1.23). Catalysed by histidinol dehydrogenase: BW733_16165.
L-Leucine <=> 4-Methyl-2-oxopentanoate. L-Leucine + 2-Oxoglutarate <=> 4-Methyl-2-oxopentanoate + L-Glutamate (R01090, EC 2.6.1.42). Catalysed by branched-chain amino acid aminotransferase: BW733_09565, BW733_13015.

Modules complete in this genome
Valine/isoleucine biosynthesis, pyruvate => valine / 2-oxobutanoate => isoleucine (M00019)
Serine biosynthesis, glycerate-3P => serine (M00020)
Cysteine biosynthesis, serine => cysteine (M00021)
Phenylalanine biosynthesis, chorismate => phenylpyruvate => phenylalanine (M00024)
Tyrosine biosynthesis, chorismate => HPP => tyrosine (M00025)
Histidine biosynthesis, PRPP => histidine (M00026)
Ornithine biosynthesis, glutamate => ornithine (M00028)
Citrate cycle, first carbon oxidation, oxaloacetate => 2-oxoglutarate (M00010)
Glycolysis, core module involving three-carbon compounds (M00002)
PRPP biosynthesis, ribose-5P => PRPP (M00005)
Pentose phosphate pathway, non-oxidative phase, fructose-6P => ribose-5P (M00007)
Proline biosynthesis, glutamate => proline (M00015)
Lysine biosynthesis, succinyl-DAP pathway, aspartate => lysine (M00016)
Methionine biosynthesis, aspartate => homoserine => methionine (M00017)
Threonine biosynthesis, aspartate => homoserine => threonine (M00018)
Isoleucine biosynthesis, threonine => 2-oxobutanoate => isoleucine (M00570)
Leucine biosynthesis, 2-oxoisovalerate => 2-oxoisocaproate (M00432)
Arginine biosynthesis, ornithine => arginine (M00844)
